Escherichia_coli_K12_SEED_model (ErlonMendes/Engenharia-Quimica-MATLAB): Trehalose Biosynthesis
Organism: Escherichia coli K-12
3 reactions and 3 genes.

1. UDPglucose:D-glucose-6-phosphate 1-alpha-D-glucosyltransferase, EC 2.4.1.15
   UDP-glucose + D-glucose-6-phosphate <=> UDP + Trehalose 6-phosphate  (cytosol)
   Genes: peg.1880

2. Trehalose-6-phosphate phosphohydrolase, EC 3.1.3.12
   H2O + Trehalose 6-phosphate => Phosphate + H+ + TRHL  (cytosol)
   Genes: peg.1881

3. alpha,alpha-Trehalose:orthophosphate beta-D-glucosyltransferase, EC 2.4.1.64
   Phosphate + H+ + TRHL <=> D-Glucose + beta-D-Glucose 1-phosphate  (cytosol)
   Genes: peg.1304